One subsystem of AGORA 1.03 Blautia hansenii VPI C7-24, DSM 20583, a genome-scale metabolic model of Blautia hansenii VPI C7-24, DSM 20583: 54 reactions and 23 genes.

1. Adenylate Kinase, EC 2.7.4.3
   AMP + ATP <=> 2 ADP  (cytosol)
   Genes: 537007.6.peg.1835

2. Adentylate Kinase (GTP), EC 2.7.4.10, 2.7.4.4
   AMP + GTP <=> ADP + GDP  (cytosol)
   Genes: 537007.6.peg.1835

3. Adenylosuccinate Synthase, EC 6.3.4.4
   L-aspartate(1-) + GTP + IMP => N6-(1,2-Dicarboxyethyl)-AMP + GDP + 2 H+ + phosphate  (cytosol)
   Genes: 537007.6.peg.1701

4. 3, 5-Bisphosphate Nucleotidase, EC 3.1.3.7, 3.1.3.97
   H2O + adenosine 3,5-bismonophosphate(4-) => AMP + phosphate  (cytosol)

5. ATPcytidine 5-Phosphotransferase, EC 2.7.1.213, 2.7.1.48
   ATP + Cytidine => ADP + CMP + H+  (cytosol)
   Genes: 537007.6.peg.1059 or 537007.6.peg.1487

6. cytidine kinase (GTP), EC 2.7.1.213, 2.7.1.48
   Cytidine + GTP => CMP + GDP + H+  (cytosol)
   Genes: 537007.6.peg.1059 or 537007.6.peg.1487

7. Cytidylate Kinase (CMP), EC 2.7.4.14, 2.7.4.25
   ATP + CMP <=> ADP + CDP  (cytosol)
   Genes: 537007.6.peg.1756 or 537007.6.peg.371 or 537007.6.peg.482

8. adenylate kinase (CTP)
   AMP + CTP <=> ADP + CDP  (cytosol)
   Genes: 537007.6.peg.1835

9. Nucleoside-Diphosphate Kinase (ATP:CDP), EC 2.7.4.6
   ATP + CDP <=> ADP + CTP  (cytosol)

10. ribonucleoside-triphosphate reductase (CTP), EC 1.17.4.2
   CTP + Reduced thioredoxin => dCTP + H2O + Oxidized thioredoxin  (cytosol)
   Genes: 537007.6.peg.113

11. adenylate kinase (dCTP)
   AMP + dCTP <=> ADP + dCDP  (cytosol)
   Genes: 537007.6.peg.1835

12. Cytidylate Kinase (dCMP), EC 2.7.4.13, 2.7.4.14, 2.7.4.25
   ATP + dCMP <=> ADP + dCDP  (cytosol)
   Genes: 537007.6.peg.1756 or 537007.6.peg.371 or 537007.6.peg.482

13. Nucleoside-Diphosphate Kinase (ATP:dCDP), EC 2.7.4.6
   ATP + dCDP <=> ADP + dCTP  (cytosol)

14. Ribonucleoside-Diphosphate Reductase (CDP), EC 1.17.4.1
   CDP + Reduced thioredoxin => dCDP + H2O + Oxidized thioredoxin  (cytosol)
   Genes: 537007.6.peg.2765 and 537007.6.peg.2766

15. Deoxyadenosine Deaminase, EC 3.5.4.4
   2-deoxyadenosine + H2O + H+ => Deoxyinosine + Ammonium  (cytosol)
   Genes: 537007.6.peg.724

16. Deoxyguanylate Kinase (dGMP:ATP), EC 2.7.4.12, 2.7.4.13, 2.7.4.8
   ATP + dGMP <=> ADP + dGDP  (cytosol)
   Genes: 537007.6.peg.514

17. adenylate kinase (dGTP)
   AMP + dGTP <=> ADP + dGDP  (cytosol)
   Genes: 537007.6.peg.1835

18. Nucleoside-Diphosphate Kinase (ATP:dGDP), EC 2.7.4.6
   ATP + dGDP <=> ADP + dGTP  (cytosol)

19. Nucleoside triphosphate tripolyhydrolase, EC 3.1.5.1
   dGTP + H2O => Deoxyguanosine + triphosphate(5-)  (cytosol)
   Genes: 537007.6.peg.1481

20. adenylate kinase (Inorganic triphosphate), EC 2.7.4.3
   AMP + triphosphate(5-) <=> ADP + Diphosphate  (cytosol)
   Genes: 537007.6.peg.1835

21. Deoxyuridine Kinase (ATP:Deoxyuridine), EC 2.7.1.145, 2.7.1.21
   ATP + Deoxyuridine => ADP + dUMP + H+  (cytosol)
   Genes: 537007.6.peg.2520

22. Thymidylate Synthase, EC 2.1.1.45
   dUMP + 5,10-Methylenetetrahydrofolate => 7,8-Dihydrofolate + dTMP  (cytosol)
   Genes: 537007.6.peg.2803

23. DTMP Kinase, EC 2.7.4.12, 2.7.4.13, 2.7.4.9
   ATP + dTMP => ADP + dTDP  (cytosol)

24. adenylate kinase (dTTP)
   AMP + dTTP <=> ADP + dTDP  (cytosol)
   Genes: 537007.6.peg.1835

25. Nucleoside-Diphosphate Kinase (ATP:dTDP), EC 2.7.4.6
   ATP + dTDP <=> ADP + dTTP  (cytosol)

26. ATP:dUMP Phosphotransferase
   ATP + dUMP <=> ADP + dUDP  (cytosol)
   Genes: 537007.6.peg.1470

27. adenylate kinase (dUTP)
   AMP + dUTP <=> ADP + dUDP  (cytosol)
   Genes: 537007.6.peg.1835

28. Nucleoside-Diphosphate Kinase (ATP:dUDP), EC 2.7.4.6
   ATP + dUDP <=> ADP + dUTP  (cytosol)

29. Deoxyuridine Phosphorylase, EC 2.4.2.1, 2.4.2.2, 2.4.2.3
   Deoxyuridine + phosphate <=> 2-Deoxy-D-ribose 1-phosphate + uracil  (cytosol)
   Genes: 537007.6.peg.722 and 537007.6.peg.727

30. IMP Dehydrogenase, EC 1.1.1.205
   H2O + IMP + NAD+ => H+ + NADH + Xanthosine 5-phosphate  (cytosol)
   Genes: 537007.6.peg.1651 or 537007.6.peg.2862

31. GMP Synthase, EC 6.3.5.2
   ATP + L-glutamine + H2O + Xanthosine 5-phosphate => AMP + L-glutamate(1-) + GMP + 2 H+ + Diphosphate  (cytosol)
   Genes: 537007.6.peg.2428 or 537007.6.peg.626

32. Guanylate Kinase (GMP:ATP), EC 2.7.4.8
   ATP + GMP <=> ADP + GDP  (cytosol)
   Genes: 537007.6.peg.514

33. guanylate kinase (GMPdATP), EC 2.7.4.8
   dATP + GMP <=> dADP + GDP  (cytosol)
   Genes: 537007.6.peg.514

34. adenylate kinase (dATP)
   AMP + dATP <=> ADP + dADP  (cytosol)
   Genes: 537007.6.peg.1835

35. Nucleoside-Diphosphate Kinase (ATP:dADP), EC 2.7.4.6
   ATP + dADP <=> ADP + dATP  (cytosol)

36. ATP:AMP Phosphotransferase Ec:2.7.4.11
   ATP + dAMP(2-) <=> ADP + dADP  (cytosol)
   Genes: 537007.6.peg.1835

37. Nucleoside-Diphosphate Kinase (ATP:GDP), EC 2.7.4.6
   ATP + GDP <=> ADP + GTP  (cytosol)

38. Nucleoside-Diphosphate Kinase (ATP:UDP), EC 2.7.4.6
   ATP + UDP <=> ADP + UTP  (cytosol)

39. CTP Synthase (NH3), EC 6.3.4.2
   ATP + Ammonium + UTP => ADP + CTP + 2 H+ + phosphate  (cytosol)
   Genes: 537007.6.peg.703

40. UTPcytidine 5-phosphotransferase
   Cytidine + UTP => CMP + H+ + UDP  (cytosol)
   Genes: 537007.6.peg.1059 or 537007.6.peg.1487

41. ribonucleoside-triphosphate reductase (UTP), EC 1.17.4.2
   Reduced thioredoxin + UTP => dUTP + H2O + Oxidized thioredoxin  (cytosol)
   Genes: 537007.6.peg.113

42. Uridine triphosphate:AMP phosphotransferase
   AMP + UTP <=> ADP + UDP  (cytosol)
   Genes: 537007.6.peg.1835

43. Purine-Nucleoside Phosphorylase (Adenosine), EC 2.4.2.1
   Adenosine + phosphate <=> Adenine + alpha-D-Ribose 1-phosphate  (cytosol)
   Genes: 537007.6.peg.722

44. Purine-Nucleoside Phosphorylase (Xanthosine), EC 2.4.2.-, 2.4.2.1
   phosphate + xanthosine <=> alpha-D-Ribose 1-phosphate + Xanthine  (cytosol)
   Genes: 537007.6.peg.722

45. Ribonucleoside-Diphosphate Reductase (ADP), EC 1.17.4.1
   ADP + Reduced thioredoxin => dADP + H2O + Oxidized thioredoxin  (cytosol)
   Genes: 537007.6.peg.2765 and 537007.6.peg.2766

46. Ribonucleoside-Diphosphate Reductase (GDP), EC 1.17.4.1
   GDP + Reduced thioredoxin => dGDP + H2O + Oxidized thioredoxin  (cytosol)
   Genes: 537007.6.peg.2765 and 537007.6.peg.2766

47. Ribonucleoside-Diphosphate Reductase (UDP), EC 1.17.4.1
   Reduced thioredoxin + UDP => dUDP + H2O + Oxidized thioredoxin  (cytosol)
   Genes: 537007.6.peg.2765 and 537007.6.peg.2766

48. ribonucleoside-triphosphate reductase (ATP), EC 1.17.4.2
   ATP + Reduced thioredoxin => dATP + H2O + Oxidized thioredoxin  (cytosol)
   Genes: 537007.6.peg.113

49. ribonucleoside-triphosphate reductase (GTP), EC 1.17.4.2
   GTP + Reduced thioredoxin => dGTP + H2O + Oxidized thioredoxin  (cytosol)
   Genes: 537007.6.peg.113

50. Sulfate Adenylyltransferase, EC 2.7.7.4
   ATP + H+ + sulfate => 5-adenylyl sulfate(2-) + Diphosphate  (cytosol)

51. Thymidine Kinase (ATP:Thymidine), EC 2.7.1.145, 2.7.1.21
   ATP + Thymidine => ADP + dTMP + H+  (cytosol)
   Genes: 537007.6.peg.2520

52. UMP Kinase, EC 2.7.4.14, 2.7.4.22, 2.7.4.4
   ATP + UMP <=> ADP + UDP  (cytosol)
   Genes: 537007.6.peg.1470

53. ITPcytidine 5-phosphotransferase
   Cytidine + ITP(3-) => CMP + H+ + IDP(3-)  (cytosol)
   Genes: 537007.6.peg.1756 or 537007.6.peg.371 or 537007.6.peg.482

54. Nucleoside-Diphosphate Kinase (ATP:IDP), EC 2.7.4.6
   ATP + IDP(3-) <=> ADP + ITP(3-)  (cytosol)

Subsystem: Nucleotide interconversion